One subsystem of Path2Models BMID000000141743, a genome-scale metabolic model of Klebsiella oxytoca (strain ATCC 8724 / DSM 4798 / JCM 20051 / NBRC 3318 / NRRL B-199 / KCTC 1686): 1 reaction and 1 gene.
The model assigns no subsystems; reactions are grouped by the KEGG pathway of their KEGG reaction, so a group may be only a fragment of its pathway. Arrows are two-way because the pipeline did not curate directions.

- campest-4-en-3beta-ol <=> campesterol in the intracellular. Delta5-3-ketosteroid isomerase (EC 5.3.3.1), encoded by MetaCyc_GH6O_4171_MONOMER. KEGG R07427.

Subsystem: Brassinosteroid biosynthesis